A KEGG organism pathway
Organism: Parageobacillus thermoglucosidasius DSM 2542 (Prokaryotes > Bacteria > Bacilli > Parageobacillus) (part 2 of 2)
Derived from the reference map by orthology, which does not show that the pathway is active here.

Reaction sequence 16:
1) L-Glutamate => L-Glutamyl-tRNA(Glu). tRNA(Glu) + L-Glutamate + ATP <=> L-Glutamyl-tRNA(Glu) + Diphosphate + AMP (R05578, EC 6.1.1.24). Catalysed by nondiscriminating glutamyl-tRNA synthetase: AOT13_02515.
2) L-Glutamyl-tRNA(Glu) => (S)-4-Amino-5-oxopentanoate. Reaction R04109 (AOT13_17665), as in step 1 of reaction sequence 3.
3) (S)-4-Amino-5-oxopentanoate => 5-Aminolevulinate. Reaction R02272 (AOT13_05955, AOT13_17640), as in step 2 of reaction sequence 3.
4) 5-Aminolevulinate => Porphobilinogen. Reaction R00036 (AOT13_17645), as in step 3 of reaction sequence 3.
5) Porphobilinogen => Hydroxymethylbilane. Reaction R00084 (AOT13_17655), as in step 4 of reaction sequence 3.
6) Hydroxymethylbilane => Uroporphyrinogen III. Reaction R03165 (AOT13_11760, AOT13_17650), as in step 5 of reaction sequence 3.
7) Uroporphyrinogen III => Coproporphyrinogen III. Reaction R03197 (AOT13_06800), as in step 6 of reaction sequence 3.
8) Coproporphyrinogen III => Protoporphyrinogen IX. Coproporphyrinogen III + 2 S-Adenosyl-L-methionine <=> Protoporphyrinogen IX + 2 CO2 + 2 L-Methionine + 2 5'-Deoxyadenosine (R06895, EC 1.3.98.3). Catalysed by oxygen-independent coproporphyrinogen III oxidase: AOT13_06705, AOT13_17005.
9) Protoporphyrinogen IX => Protoporphyrin. Protoporphyrinogen IX + 3 Oxygen <=> Protoporphyrin + 3 Hydrogen peroxide (R03222, EC 1.3.3.4). Catalysed by protoporphyrinogen/coproporphyrinogen III oxidase: AOT13_06810.
10) Protoporphyrin => Heme. Protoporphyrin + Fe2+ <=> Heme + 2 H+ (R00310, EC 4.98.1.1). Catalysed by protoporphyrin/coproporphyrin ferrochelatase: AOT13_06805.

Reaction sequence 17 (genes listed for only part of it):
1) Cob(II)yrinate a,c diamide => Adenosyl cobyrinate a,c diamide. 2 ATP + 2 Cob(II)yrinate a,c diamide + [Reduced NADPH---hemoprotein reductase] <=> 2 Triphosphate + 2 Adenosyl cobyrinate a,c diamide + [Oxidized NADPH---hemoprotein reductase] (R12184, EC 2.5.1.17). Catalysed by cob(I)alamin adenosyltransferase: AOT13_15855; cob(I)alamin adenosyltransferase: AOT13_11950.
2) Adenosyl cobyrinate a,c diamide => Adenosyl cobyrinate hexaamide. Adenosyl cobyrinate a,c diamide + 4 L-Glutamine + 4 ATP + 4 H2O <=> Adenosyl cobyrinate hexaamide + 4 L-Glutamate + 4 Orthophosphate + 4 ADP (R05225, EC 6.3.5.10). Catalysed by adenosylcobyric acid synthase: AOT13_11935.
3) Adenosyl cobyrinate hexaamide => Adenosyl cobinamide. ATP + Adenosyl cobyrinate hexaamide + (R)-1-Aminopropan-2-ol <=> ADP + Orthophosphate + Adenosyl cobinamide (R07302, EC 6.3.1.10). Catalysed by adenosylcobinamide-phosphate synthase: AOT13_15885.
4) Adenosyl cobinamide => Adenosyl cobinamide phosphate. Adenosyl cobinamide + ATP <=> Adenosyl cobinamide phosphate + ADP (R05221, EC 2.7.1.156). Catalysed by adenosylcobinamide kinase / adenosylcobinamide-phosphate guanylyltransferase: AOT13_15860, AOT13_15875. Alternatively: Adenosyl cobinamide + GTP <=> Adenosyl cobinamide phosphate + GDP (R06558, EC 2.7.1.156). Catalysed by adenosylcobinamide kinase / adenosylcobinamide-phosphate guanylyltransferase: AOT13_15860, AOT13_15875.
Alternative to steps 3-4: Adenosyl cobyrinate hexaamide => Adenosyl cobinamide phosphate. Adenosyl cobyrinate hexaamide + D-1-Aminopropan-2-ol O-phosphate + ATP <=> Adenosyl cobinamide phosphate + ADP + Orthophosphate (R06529, EC 6.3.1.10). Catalysed by adenosylcobinamide-phosphate synthase: AOT13_15885.
5) Adenosyl cobinamide phosphate => Adenosine-GDP-cobinamide. Adenosyl cobinamide phosphate + GTP <=> Adenosine-GDP-cobinamide + Diphosphate (R05222, EC 2.7.7.62). Catalysed by adenosylcobinamide kinase / adenosylcobinamide-phosphate guanylyltransferase: AOT13_15860, AOT13_15875.
6) New starting compound: Dimethylbenzimidazole => N1-(5-Phospho-alpha-D-ribosyl)-5,6-dimethylbenzimidazole. Nicotinate D-ribonucleotide + Dimethylbenzimidazole <=> Nicotinate + N1-(5-Phospho-alpha-D-ribosyl)-5,6-dimethylbenzimidazole + H+ (R04148, EC 2.4.2.21). Catalysed by nicotinate-nucleotide--dimethylbenzimidazole phosphoribosyltransferase: AOT13_11940.
7) N1-(5-Phospho-alpha-D-ribosyl)-5,6-dimethylbenzimidazole => alpha-Ribazole. Reaction R04594. No gene is listed for this step.
8) Adenosine-GDP-cobinamide + alpha-Ribazole => Cobamide coenzyme. Cobamide coenzyme + GMP <=> Adenosine-GDP-cobinamide + alpha-Ribazole (R05223, EC 2.7.8.26). Catalysed by adenosylcobinamide-GDP ribazoletransferase: AOT13_15870.

Reaction sequence 18 (genes listed for only part of it):
1) Malonyl-[acyl-carrier protein] => Malonyl-[acp] methyl ester. Reaction R09543. No gene is listed for this step.
2) Malonyl-[acp] methyl ester => 3-Ketoglutaryl-[acp] methyl ester. Malonyl-[acp] methyl ester + Malonyl-[acyl-carrier protein] <=> 3-Ketoglutaryl-[acp] methyl ester + CO2 + Acyl-carrier protein (R10115, EC 2.3.1.179). Catalysed by 3-oxoacyl-[acyl-carrier-protein] synthase II: AOT13_04860, AOT13_07330.
3) 3-Ketoglutaryl-[acp] methyl ester => 3-Hydroxyglutaryl-[acp] methyl ester. 3-Ketoglutaryl-[acp] methyl ester + NADPH + H+ <=> 3-Hydroxyglutaryl-[acp] methyl ester + NADP+ (R10116, EC 1.1.1.100). Catalysed by 3-oxoacyl-[acyl-carrier protein] reductase: AOT13_08125, AOT13_08925, fabG (AOT13_09430), AOT13_13490, fabG (AOT13_18210).
4) 3-Hydroxyglutaryl-[acp] methyl ester => Enoylglutaryl-[acp] methyl ester. 3-Hydroxyglutaryl-[acp] methyl ester <=> Enoylglutaryl-[acp] methyl ester + H2O (R10117, EC 4.2.1.59). Catalysed by 3-hydroxyacyl-[acyl-carrier-protein] dehydratase: AOT13_03940.
5) Enoylglutaryl-[acp] methyl ester => Glutaryl-[acp] methyl ester. Enoylglutaryl-[acp] methyl ester + NADPH + H+ <=> Glutaryl-[acp] methyl ester + NADP+ (R10118, EC 1.3.1.10). Catalysed by enoyl-[acyl-carrier protein] reductase I: AOT13_07480.
6) Glutaryl-[acp] methyl ester => 3-Ketopimeloyl-[acp] methyl ester. Glutaryl-[acp] methyl ester + Malonyl-[acyl-carrier protein] <=> 3-Ketopimeloyl-[acp] methyl ester + CO2 + Acyl-carrier protein (R10119, EC 2.3.1.179). Catalysed by 3-oxoacyl-[acyl-carrier-protein] synthase II: AOT13_04860, AOT13_07330.
7) 3-Ketopimeloyl-[acp] methyl ester => 3-Hydroxypimeloyl-[acp] methyl ester. 3-Ketopimeloyl-[acp] methyl ester + NADPH + H+ <=> 3-Hydroxypimeloyl-[acp] methyl ester + NADP+ (R10120, EC 1.1.1.100). Catalysed by 3-oxoacyl-[acyl-carrier protein] reductase: AOT13_08125, AOT13_08925, fabG, AOT13_13490.
8) 3-Hydroxypimeloyl-[acp] methyl ester => Enoylpimeloyl-[acp] methyl ester. 3-Hydroxypimeloyl-[acp] methyl ester <=> Enoylpimeloyl-[acp] methyl ester + H2O (R10121, EC 4.2.1.59). Catalysed by 3-hydroxyacyl-[acyl-carrier-protein] dehydratase: AOT13_03940.
9) Enoylpimeloyl-[acp] methyl ester => Pimeloyl-[acyl-carrier protein] methyl ester. Enoylpimeloyl-[acp] methyl ester + NADPH + H+ <=> Pimeloyl-[acyl-carrier protein] methyl ester + NADP+ (R10122, EC 1.3.1.10). Catalysed by enoyl-[acyl-carrier protein] reductase I: AOT13_07480.
10) Pimeloyl-[acyl-carrier protein] methyl ester => Pimeloyl-[acyl-carrier protein]. Reaction R09725. No gene is listed for this step.

Reaction sequence 19 (genes listed for only part of it):
1) Sulfur-carrier protein => Adenylyl-[sulfur-carrier protein]. Sulfur-carrier protein + ATP <=> Adenylyl-[sulfur-carrier protein] + Diphosphate (R07459, EC 2.7.7.73). Catalysed by sulfur carrier protein ThiS adenylyltransferase: AOT13_06610.
2) Adenylyl-[sulfur-carrier protein] => Thiocarboxy-[sulfur-carrier protein]. [Enzyme]-S-sulfanylcysteine + Adenylyl-[sulfur-carrier protein] + Reduced acceptor <=> AMP + Thiocarboxy-[sulfur-carrier protein] + [Enzyme]-cysteine + Acceptor (R07461, EC 2.8.1.4). Catalysed by tRNA uracil 4-sulfurtransferase: AOT13_18300.
3) New starting compound: Glycine => Iminoglycine. Glycine + Oxygen <=> Iminoglycine + Hydrogen peroxide (R07463, EC 1.4.3.19). Catalysed by glycine oxidase: AOT13_06595.
4) 1-Deoxy-D-xylulose 5-phosphate + Iminoglycine + Thiocarboxy-[sulfur-carrier protein] => 2-[(2R,5Z)-2-Carboxy-4-methylthiazol-5(2H)-ylidene]ethyl phosphate. 1-Deoxy-D-xylulose 5-phosphate + Iminoglycine + Thiocarboxy-[sulfur-carrier protein] <=> 2-[(2R,5Z)-2-Carboxy-4-methylthiazol-5(2H)-ylidene]ethyl phosphate + Sulfur-carrier protein + 2 H2O (R10247, EC 2.8.1.10). Catalysed by thiazole synthase: AOT13_06605.
5) 2-[(2R,5Z)-2-Carboxy-4-methylthiazol-5(2H)-ylidene]ethyl phosphate <=> 2-(2-Carboxy-4-methylthiazol-5-yl)ethyl phosphate (R09977, EC 5.3.99.10). Catalysed by thiazole tautomerase (transcriptional regulator TenI): AOT13_06590.
6) New starting compound: Aminoimidazole ribotide => 4-Amino-2-methyl-5-(phosphooxymethyl)pyrimidine. Aminoimidazole ribotide + S-Adenosyl-L-methionine <=> 4-Amino-2-methyl-5-(phosphooxymethyl)pyrimidine + 5'-Deoxyadenosine + L-Methionine + Formate + CO (R03472, EC 4.1.99.17). Catalysed by phosphomethylpyrimidine synthase: AOT13_05385.
7) 4-Amino-2-methyl-5-(phosphooxymethyl)pyrimidine => 4-Amino-5-hydroxymethyl-2-methylpyrimidine diphosphate. ATP + 4-Amino-2-methyl-5-(phosphooxymethyl)pyrimidine <=> ADP + 4-Amino-5-hydroxymethyl-2-methylpyrimidine diphosphate (R04509, EC 2.7.4.7). Catalysed by hydroxymethylpyrimidine/phosphomethylpyrimidine kinase: AOT13_14390.
8) 4-Amino-5-hydroxymethyl-2-methylpyrimidine diphosphate + 2-(2-Carboxy-4-methylthiazol-5-yl)ethyl phosphate => Thiamin monophosphate. 4-Amino-5-hydroxymethyl-2-methylpyrimidine diphosphate + 2-(2-Carboxy-4-methylthiazol-5-yl)ethyl phosphate <=> Thiamin monophosphate + Diphosphate + CO2 (R10712, EC 2.5.1.3). Catalysed by thiamine-phosphate pyrophosphorylase: thiE (AOT13_14385).
9) Thiamin monophosphate => Thiamin diphosphate. Reaction R00617. No gene is listed for this step.

Reaction sequence 20 (genes listed for only part of it):
1) Uroporphyrinogen III => Precorrin 2. Reaction R03194 (AOT13_05565, AOT13_11945), as in step 6 of reaction sequence 4.
2) Precorrin 2 => Precorrin 3A. S-Adenosyl-L-methionine + Precorrin 2 <=> S-Adenosyl-L-homocysteine + Precorrin 3A + H+ (R03948, EC 2.1.1.130). Catalysed by precorrin-2/cobalt-factor-2 C20-methyltransferase: AOT13_11915.
3) Precorrin 3A => Precorrin 3B. Reaction R05217. No gene is listed for this step.
4) Precorrin 3B => Precorrin 4. Reaction R05180. No gene is listed for this step.
5) Precorrin 4 => Precorrin 5. S-Adenosyl-L-methionine + Precorrin 4 <=> S-Adenosyl-L-homocysteine + Precorrin 5 (R05181, EC 2.1.1.133). Catalysed by precorrin-4/cobalt-precorrin-4 C11-methyltransferase: AOT13_11920.
6) Precorrin 5 => Precorrin 6X. Reaction R05219. No gene is listed for this step.
7) Precorrin 6X => Precorrin 6Y. Precorrin 6Y + NADP+ <=> Precorrin 6X + NADPH + H+ (R05150, EC 1.3.1.54). Catalysed by precorrin-6A/cobalt-precorrin-6A reductase: AOT13_11895.
8) Precorrin 6Y => Precorrin 8X. 2 S-Adenosyl-L-methionine + Precorrin 6Y <=> 2 S-Adenosyl-L-homocysteine + Precorrin 8X + CO2 (R05149, EC 2.1.1.132). Catalysed by precorrin-6B C5,15-methyltransferase / cobalt-precorrin-6B C5,C15-methyltransferase: AOT13_11910.
9) Precorrin 8X <=> Hydrogenobyrinate (R05177, EC 5.4.99.61). Catalysed by precorrin-8X/cobalt-precorrin-8 methylmutase: AOT13_11900.
10) Hydrogenobyrinate => Hydrogenobyrinate a,c diamide. Hydrogenobyrinate + 2 L-Glutamine + 2 ATP + 2 H2O <=> Hydrogenobyrinate a,c diamide + 2 Orthophosphate + 2 L-Glutamate + 2 ADP (R05224, EC 6.3.5.9). Catalysed by cobyrinic acid a,c-diamide synthase: AOT13_11930.
11) Hydrogenobyrinate a,c diamide => Cob(II)yrinate a,c diamide. Reaction R05227. No gene is listed for this step.

Reaction sequence 21:
1) L-Glutamine => Carbamoyl phosphate. 2 ATP + L-Glutamine + HCO3- + H2O <=> 2 ADP + Orthophosphate + L-Glutamate + Carbamoyl phosphate (R00575, EC 6.3.5.5). Catalysed by carbamoyl-phosphate synthase large subunit: AOT13_01070, AOT13_07280, AOT13_08735; carbamoyl-phosphate synthase small subunit: AOT13_07275, AOT13_08730.
2) Carbamoyl phosphate => N-Carbamoyl-L-aspartate. Carbamoyl phosphate + L-Aspartate <=> Orthophosphate + N-Carbamoyl-L-aspartate (R01397, EC 2.1.3.2). Catalysed by aspartate carbamoyltransferase catalytic subunit: AOT13_08720.
3) N-Carbamoyl-L-aspartate => (S)-Dihydroorotate. (S)-Dihydroorotate + H2O <=> N-Carbamoyl-L-aspartate (R01993, EC 3.5.2.3). Catalysed by dihydroorotase: AOT13_08725.
4) (S)-Dihydroorotate => Orotate. (S)-Dihydroorotate + NAD+ <=> Orotate + H+ + NADH (R01869, EC 1.3.1.14). Catalysed by dihydroorotate dehydrogenase (NAD+) catalytic subunit: AOT13_08745.
5) Orotate + 5-Phospho-alpha-D-ribose 1-diphosphate => Orotidine 5'-phosphate. Orotidine 5'-phosphate + Diphosphate <=> Orotate + 5-Phospho-alpha-D-ribose 1-diphosphate (R01870, EC 2.4.2.10). Catalysed by orotate phosphoribosyltransferase: AOT13_08755.
6) Orotidine 5'-phosphate => UMP. Orotidine 5'-phosphate <=> UMP + CO2 (R00965, EC 4.1.1.23). Catalysed by orotidine-5'-phosphate decarboxylase: AOT13_08750.

Further reactions:
2-Methoxy-6-all-trans-polyprenyl-1,4-benzoquinol => 5-Methoxy-2-methyl-3-(all-trans-polyprenyl)benzene-1,4-diol. S-Adenosyl-L-methionine + 2-Methoxy-6-all-trans-polyprenyl-1,4-benzoquinol <=> S-Adenosyl-L-homocysteine + 5-Methoxy-2-methyl-3-(all-trans-polyprenyl)benzene-1,4-diol (R09737, EC 2.1.1.201). Catalysed by demethylmenaquinone methyltransferase / 2-methoxy-6-polyprenyl-1,4-benzoquinol methylase: AOT13_15610.
L-Formylkynurenine => L-Kynurenine. L-Formylkynurenine + H2O <=> Formate + L-Kynurenine (R01959, EC 3.5.1.9). Catalysed by arylformamidase: AOT13_16225.
D-Fructose 6-phosphate => D-Mannose 6-phosphate. D-Mannose 6-phosphate <=> D-Fructose 6-phosphate (R00772, EC 5.3.1.8). Catalysed by mannose-6-phosphate isomerase: AOT13_03260.
D-Mannose 1-phosphate => GDP-mannose. GTP + D-Mannose 1-phosphate <=> Diphosphate + GDP-mannose (R00885, EC 2.7.7.13). Catalysed by mannose-1-phosphate guanylyltransferase: AOT13_12365.
D-Glucose 1-phosphate => UDP-glucose. UTP + D-Glucose 1-phosphate <=> Diphosphate + UDP-glucose (R00289, EC 2.7.7.9). Catalysed by UTP--glucose-1-phosphate uridylyltransferase: AOT13_03970.
UDP-glucose => UDP-glucuronate. UDP-glucose + H2O + 2 NAD+ <=> UDP-glucuronate + 2 NADH + 2 H+ (R00286, EC 1.1.1.22). Catalysed by UDPglucose 6-dehydrogenase: AOT13_04195, AOT13_12460.
2-Oxo-3-hydroxy-4-phosphobutanoate <=> O-Phospho-4-hydroxy-L-threonine. O-Phospho-4-hydroxy-L-threonine + 2-Oxoglutarate <=> 2-Oxo-3-hydroxy-4-phosphobutanoate + L-Glutamate (R05085, EC 2.6.1.52). Catalysed by phosphoserine aminotransferase: AOT13_06740.
Thiamin monophosphate => Thiamine. Thiamin monophosphate + H2O <=> Thiamine + Orthophosphate (R02135, EC 3.1.3.1). Catalysed by alkaline phosphatase: AOT13_11200.
Thiamine => Thiamin diphosphate. ATP + Thiamine <=> AMP + Thiamin diphosphate (R00619, EC 2.7.6.2). Catalysed by thiamine pyrophosphokinase: AOT13_08880.
(2R)-O-Phospho-3-sulfolactate => (2R)-3-Sulfolactate. (2R)-O-Phospho-3-sulfolactate + H2O <=> (2R)-3-Sulfolactate + Orthophosphate (R05789, EC 3.1.3.71). Catalysed by 2-phosphosulfolactate phosphatase: AOT13_08160.
3-Aminopropanal => beta-Alanine. 3-Aminopropanal + NAD+ + H2O <=> beta-Alanine + NADH + H+ (R00904, EC 1.2.1.3). Catalysed by aldehyde dehydrogenase (NAD+): AOT13_07750, AOT13_14925.
8-Amino-7-(carboxyamino)nonanoate => Dethiobiotin. 8-Amino-7-(carboxyamino)nonanoate + ATP <=> Dethiobiotin + ADP + Orthophosphate (R12934, EC 6.3.3.3). Catalysed by dethiobiotin synthetase: AOT13_00440.
[Lipoyl-carrier protein E2]-N6-octanoyl-L-lysine => Enzyme N6-(dihydrolipoyl)lysine. [Lipoyl-carrier protein E2]-N6-octanoyl-L-lysine + [Fe-S] cluster scaffold protein carrying a [4Fe-4S]2+ cluster + 2 S-Adenosyl-L-methionine + 2 Reduced [2Fe-2S] ferredoxin + 8 H+ <=> Enzyme N6-(dihydrolipoyl)lysine + [Fe-S] cluster scaffold protein + 2 Hydrogen sulfide + 4 Fe2+ + 2 L-Methionine + 2 5'-Deoxyadenosine + 2 Oxidized [2Fe-2S] ferredoxin (R12423, EC 2.8.1.8). Catalysed by lipoyl synthase: AOT13_00265.
Fe-coproporphyrin III => Heme. Fe-coproporphyrin III + 2 S-Adenosyl-L-methionine <=> Heme + 2 CO2 + 2 5'-Deoxyadenosine + 2 L-Methionine (R12002, EC 1.3.98.6). Catalysed by AdoMet-dependent heme synthase: AOT13_07185, AOT13_10605.
D-Ribose 5-phosphate + D-Glyceraldehyde 3-phosphate + L-Glutamine => Pyridoxal phosphate. D-Ribose 5-phosphate + D-Glyceraldehyde 3-phosphate + L-Glutamine <=> Pyridoxal phosphate + L-Glutamate + 3 H2O + Orthophosphate (R10089, EC 4.3.3.6). Catalysed by pyridoxal 5'-phosphate synthase pdxS subunit: AOT13_02995; pyridoxal 5'-phosphate synthase pdxT subunit: AOT13_02990.
4-Amino-4-deoxychorismate => 4-Aminobenzoate. 4-Amino-4-deoxychorismate <=> 4-Aminobenzoate + Pyruvate (R05553, EC 4.1.3.38). Catalysed by 4-amino-4-deoxychorismate lyase: AOT13_02660.
Phylloquinone => Phylloquinol. Phylloquinone + NADH + H+ <=> Phylloquinol + NAD+ (R03816, EC 1.6.5.2). Catalysed by NAD(P)H dehydrogenase (quinone): AOT13_06305.
Heme => Heme O. Heme + H2O + trans,trans-Farnesyl diphosphate <=> Heme O + Diphosphate (R07411, EC 2.5.1.141). Catalysed by heme o synthase: AOT13_08415.
Heme O => Heme A. Heme O + H2O + 2 Acceptor <=> Heme A + 2 Reduced acceptor (R07412, EC 1.17.99.9). Catalysed by heme a synthase: AOT13_08410.
GTP => 7,8-Dihydroneopterin 3'-triphosphate. GTP + H2O <=> 7,8-Dihydroneopterin 3'-triphosphate + Formate (R00424, EC 3.5.4.16). Catalysed by GTP cyclohydrolase IA: AOT13_15625.
7,8-Dihydroneopterin 3'-triphosphate => 6-Pyruvoyltetrahydropterin. 7,8-Dihydroneopterin 3'-triphosphate <=> 6-Pyruvoyltetrahydropterin + Triphosphate (R04286, EC 4.2.3.12). Catalysed by 6-pyruvoyltetrahydropterin/6-carboxytetrahydropterin synthase: AOT13_08025.
4-Methyl-5-(2-phosphooxyethyl)thiazole + 4-Amino-5-hydroxymethyl-2-methylpyrimidine diphosphate => Thiamin monophosphate. 4-Amino-5-hydroxymethyl-2-methylpyrimidine diphosphate + 4-Methyl-5-(2-phosphooxyethyl)thiazole <=> Diphosphate + Thiamin monophosphate (R03223, EC 2.5.1.3). Catalysed by thiamine-phosphate pyrophosphorylase: thiE.
Menaquinone => Menaquinol. Menaquinone + H+ + NADH <=> Menaquinol + NAD+ (R02964, EC 1.6.5.2). Catalysed by NAD(P)H dehydrogenase (quinone): AOT13_06305.
NAD+ => NADP+. ATP + NAD+ <=> ADP + NADP+ (R00104, EC 2.7.1.23). Catalysed by NAD+ kinase: ppnK (AOT13_07460), ppnK (AOT13_18285).
Dihydrofolate <=> Folate. Dihydrofolate + NAD+ <=> Folate + NADH + H+ (R02235, EC 1.5.1.3). Catalysed by dihydrofolate reductase: AOT13_12130.
Folate => Tetrahydrofolate. Tetrahydrofolate + 2 NAD+ <=> Folate + 2 NADH + 2 H+ (R00937, EC 1.5.1.3). Catalysed by dihydrofolate reductase: AOT13_12130.
Tetrahydrofolate <=> THF-L-glutamate. ATP + Tetrahydrofolate + L-Glutamate <=> ADP + Orthophosphate + THF-L-glutamate (R00942, EC 6.3.2.17). Catalysed by dihydrofolate synthase / folylpolyglutamate synthase: AOT13_17615.
Folate => Tetrahydrofolate. Tetrahydrofolate + 2 NADP+ <=> Folate + 2 NADPH + 2 H+ (R00940, EC 1.5.1.3). Catalysed by dihydrofolate reductase: AOT13_12130.
Dihydrofolate <=> Folate. Dihydrofolate + NADP+ <=> Folate + NADPH + H+ (R02236, EC 1.5.1.3). Catalysed by dihydrofolate reductase: AOT13_12130.
UDP-glucuronate <=> UDP-D-galacturonate (R01385, EC 5.1.3.6). Catalysed by UDP-glucuronate 4-epimerase: AOT13_12465, AOT13_17850.
Thiamine => 5-(2-Hydroxyethyl)-4-methylthiazole + 4-Amino-5-hydroxymethyl-2-methylpyrimidine. Thiamine + H2O <=> 4-Amino-5-hydroxymethyl-2-methylpyrimidine + 5-(2-Hydroxyethyl)-4-methylthiazole + H+ (R02133, EC 3.5.99.2). Catalysed by thiaminase (transcriptional activator TenA): AOT13_06570.
4-Amino-5-hydroxymethyl-2-methylpyrimidine => 4-Amino-2-methyl-5-(phosphooxymethyl)pyrimidine. ATP + 4-Amino-5-hydroxymethyl-2-methylpyrimidine <=> ADP + 4-Amino-2-methyl-5-(phosphooxymethyl)pyrimidine (R03471, EC 2.7.1.49). Catalysed by hydroxymethylpyrimidine/phosphomethylpyrimidine kinase: AOT13_14390.
5-(2-Hydroxyethyl)-4-methylthiazole => 4-Methyl-5-(2-phosphooxyethyl)thiazole. ATP + 5-(2-Hydroxyethyl)-4-methylthiazole <=> ADP + 4-Methyl-5-(2-phosphooxyethyl)thiazole (R04448, EC 2.7.1.50). Catalysed by hydroxyethylthiazole kinase: AOT13_14395.
Enzyme N6-(dihydrolipoyl)lysine <=> Enzyme N6-(lipoyl)lysine. Enzyme N6-(dihydrolipoyl)lysine + NAD+ <=> Enzyme N6-(lipoyl)lysine + NADH + H+ (R07618, EC 1.8.1.4). Catalysed by dihydrolipoyl dehydrogenase: AOT13_08295, AOT13_14850, AOT13_16345.
Pyridoxal <=> Pyridoxal phosphate. ATP + Pyridoxal <=> ADP + Pyridoxal phosphate (R00174, EC 2.7.1.35). Catalysed by pyridoxine kinase: AOT13_03380.
L-Methionine => S-Adenosyl-L-methionine. Orthophosphate + Diphosphate + S-Adenosyl-L-methionine <=> ATP + L-Methionine + H2O (R00177, EC 2.5.1.6). Catalysed by S-adenosylmethionine synthetase: AOT13_18560.
Nicotinate => Nicotinate D-ribonucleotide. Nicotinate D-ribonucleotide + Diphosphate + ADP + Orthophosphate <=> Nicotinate + 5-Phospho-alpha-D-ribose 1-diphosphate + ATP + H2O + H+ (R01724, EC 6.3.4.21). Catalysed by nicotinate phosphoribosyltransferase: AOT13_11820.
Cob(I)alamin => Cobamide coenzyme. ATP + Cob(I)alamin <=> Triphosphate + Cobamide coenzyme (R01492, EC 2.5.1.17). Catalysed by cob(I)alamin adenosyltransferase: AOT13_15855; cob(I)alamin adenosyltransferase: AOT13_11950.
Pyridoxine <=> Pyridoxine phosphate. ATP + Pyridoxine <=> ADP + Pyridoxine phosphate (R01909, EC 2.7.1.35). Catalysed by pyridoxine kinase: AOT13_03380.
L-Cysteine => [Enzyme]-S-sulfanylcysteine. [Enzyme]-cysteine + L-Cysteine <=> [Enzyme]-S-sulfanylcysteine + L-Alanine (R07460, EC 2.8.1.7). Catalysed by cysteine desulfurase: AOT13_17270, AOT13_17440, AOT13_18305.
7,8-Dihydrobiopterin => Tetrahydrobiopterin. Tetrahydrobiopterin + NADP+ <=> 7,8-Dihydrobiopterin + NADPH + H+ (R11765, EC 1.5.1.3). Catalysed by dihydrofolate reductase: AOT13_12130.
THF-polyglutamate <=> THF-polyglutamate. ATP + THF-polyglutamate(n) + L-Glutamate <=> ADP + Orthophosphate + THF-polyglutamate(n+1) (R04241, EC 6.3.2.17). Catalysed by dihydrofolate synthase / folylpolyglutamate synthase: AOT13_17615.

The pathway described above: Biosynthesis of cofactors - Parageobacillus thermoglucosidasius DSM 2542
KEGG pathway ptl01240

Modules complete in this genome:
Riboflavin biosynthesis, plants and bacteria, GTP => riboflavin/FMN/FAD (M00125)
Tetrahydrofolate biosynthesis, GTP => THF (M00126)
Adenine ribonucleotide biosynthesis, IMP => ADP,ATP (M00049)
Pyrimidine ribonucleotide biosynthesis, UMP => UDP/UTP,CDP/CTP (M00052)
C1-unit interconversion, prokaryotes (M00140)
NAD biosynthesis, aspartate => quinolinate => NAD (M00115)
Menaquinone biosynthesis, chorismate (+ polyprenyl-PP) => menaquinol (M00116)
Pantothenate biosynthesis, valine/L-aspartate => pantothenate (M00119)
Coenzyme A biosynthesis, pantothenate => CoA (M00120)
Biotin biosynthesis, pimeloyl-ACP/CoA => biotin (M00123)
Siroheme biosynthesis, glutamyl-tRNA => siroheme (M00846)
Lipoic acid biosynthesis, animals and bacteria, octanoyl-ACP => dihydrolipoyl-H => dihydrolipoyl-E2 (M00883)
Molybdenum cofactor biosynthesis, GTP => molybdenum cofactor (M00880)
Heme biosynthesis, bacteria, glutamyl-tRNA => coproporphyrin III => heme (M00926)
Pyridoxal phosphate biosynthesis, R5P + glyceraldehyde-3P + glutamine => pyridoxal-P (M00916)
